# 2-Oxocarboxylic acid metabolism - Bibersteinia trehalosi USDA-ARS-USMARC-188
KEGG pathway btre01210
Organism: Bibersteinia trehalosi USDA-ARS-USMARC-188 (Prokaryotes > Bacteria > other Gammaproteobacteria > Bibersteinia)
The steps and any description are KEGG's general ones. This genome's genes are matched to them by orthology.
Class: Pathway map

2-Oxocarboxylic acids, also called 2-oxo acids and alpha-keto acids, are the most elementary set of metabolites that includes pyruvate (2-oxopropanoate), 2-oxobutanoate, oxaloacetate (2-oxosuccinate) and 2-oxoglutarate. This diagram illustrates the architecture of chain extension and modification reaction modules for 2-oxocarboxylic acids. The chain extension module RM001 is a tricarboxylic pathway where acetyl-CoA derived carbon is used to extend the chain length by one. The chain modification modules RM002 (including RM032) and RM033, together with a reductive amination step (RC00006 or RC00036), generate basic and branched-chain amino acids, respectively. The modification module RM030 is used in the biosynthesis of glucosinolates, a class of plant secondary metabolites, for conversion to oxime followed by addition of thio-glucose moiety. Furthermore, the chain extension from 2-oxoadipate to 2-oxosuberate is followed by coenzyme B biosynthesis in methonogenic archaea.

## Valine/isoleucine biosynthesis, pyruvate => valine / 2-oxobutanoate => isoleucine (module M00019, complete in this genome)
(1) Pyruvate => (S)-2-Acetolactate. (S)-2-Acetolactate + CO2 <=> 2 Pyruvate (R00226, EC 2.2.1.6). Catalysed by acetolactate synthase I/II/III large subunit: F542_10020; acetolactate synthase I/III small subunit: F542_10010.
(2) (S)-2-Acetolactate <=> 3-Hydroxy-3-methyl-2-oxobutanoic acid (R05071, EC 1.1.1.86). Catalysed by ketol-acid reductoisomerase: F542_910.
(3) 3-Hydroxy-3-methyl-2-oxobutanoic acid => (R)-2,3-Dihydroxy-3-methylbutanoate. (R)-2,3-Dihydroxy-3-methylbutanoate + NADP+ <=> 3-Hydroxy-3-methyl-2-oxobutanoic acid + NADPH + H+ (R04440, EC 1.1.1.86). Catalysed by ketol-acid reductoisomerase: F542_910.
Alternative to steps 2-3: (S)-2-Acetolactate => (R)-2,3-Dihydroxy-3-methylbutanoate. (R)-2,3-Dihydroxy-3-methylbutanoate + NADP+ <=> (S)-2-Acetolactate + NADPH + H+ (R04439, EC 1.1.1.86). Catalysed by ketol-acid reductoisomerase: F542_910.
(4) (R)-2,3-Dihydroxy-3-methylbutanoate => 3-Methyl-2-oxobutanoic acid. (R)-2,3-Dihydroxy-3-methylbutanoate <=> 3-Methyl-2-oxobutanoic acid + H2O (R04441, EC 4.2.1.9). Catalysed by dihydroxy-acid dehydratase: F542_16720.
(5) 3-Methyl-2-oxobutanoic acid <=> L-Valine. L-Valine + 2-Oxoglutarate <=> 3-Methyl-2-oxobutanoic acid + L-Glutamate (R01214, EC 2.6.1.42). Catalysed by branched-chain amino acid aminotransferase: F542_6650.
(6) New starting compound: 2-Oxobutanoate => (S)-2-Aceto-2-hydroxybutanoate. Pyruvate + 2-Oxobutanoate <=> (S)-2-Aceto-2-hydroxybutanoate + CO2 (R08648, EC 2.2.1.6). Catalysed by acetolactate synthase I/II/III large subunit: F542_10020; acetolactate synthase I/III small subunit: F542_10010.
(7) (S)-2-Aceto-2-hydroxybutanoate <=> (R)-3-Hydroxy-3-methyl-2-oxopentanoate (R05069, EC 1.1.1.86). Catalysed by ketol-acid reductoisomerase: F542_910.
(8) (R)-3-Hydroxy-3-methyl-2-oxopentanoate => (R)-2,3-Dihydroxy-3-methylpentanoate. (R)-2,3-Dihydroxy-3-methylpentanoate + NADP+ <=> (R)-3-Hydroxy-3-methyl-2-oxopentanoate + NADPH + H+ (R05068, EC 1.1.1.86). Catalysed by ketol-acid reductoisomerase: F542_910.
(9) (R)-2,3-Dihydroxy-3-methylpentanoate => (S)-3-Methyl-2-oxopentanoic acid. (R)-2,3-Dihydroxy-3-methylpentanoate <=> (S)-3-Methyl-2-oxopentanoic acid + H2O (R05070, EC 4.2.1.9). Catalysed by dihydroxy-acid dehydratase: F542_16720.
(10) (S)-3-Methyl-2-oxopentanoic acid <=> L-Isoleucine. L-Isoleucine + 2-Oxoglutarate <=> (S)-3-Methyl-2-oxopentanoic acid + L-Glutamate (R02199, EC 2.6.1.42). Catalysed by branched-chain amino acid aminotransferase: F542_6650.

## Citrate cycle, first carbon oxidation, oxaloacetate => 2-oxoglutarate (module M00010, complete in this genome)
(1) Oxaloacetate + Acetyl-CoA => Citrate. Citrate + CoA <=> Acetyl-CoA + H2O + Oxaloacetate (R00351, EC 2.3.3.1). Catalysed by citrate synthase: F542_9210.
(2) Citrate => Isocitrate. Citrate <=> cis-Aconitate + H2O (R01325, EC 4.2.1.3). Catalysed by aconitate hydratase 2 / 2-methylisocitrate dehydratase: F542_9200. Then: Isocitrate <=> cis-Aconitate + H2O (R01900, EC 4.2.1.3). Catalysed by aconitate hydratase 2 / 2-methylisocitrate dehydratase: F542_9200. Alternatively: Citrate <=> Isocitrate (R01324, EC 4.2.1.3). Catalysed by aconitate hydratase 2 / 2-methylisocitrate dehydratase: F542_9200.
(3) Isocitrate => 2-Oxoglutarate. Isocitrate + NADP+ <=> Oxalosuccinate + NADPH + H+ (R01899, EC 1.1.1.42). Catalysed by isocitrate dehydrogenase: F542_9190. Then: Oxalosuccinate <=> 2-Oxoglutarate + CO2 (R00268, EC 1.1.1.42). Catalysed by isocitrate dehydrogenase: F542_9190. Alternatively: Isocitrate + NADP+ <=> 2-Oxoglutarate + CO2 + NADPH + H+ (R00267, EC 1.1.1.42). Catalysed by isocitrate dehydrogenase: F542_9190.

## Ornithine biosynthesis, glutamate => ornithine (module M00028, complete in this genome)
(1) L-Glutamate => N-Acetyl-L-glutamate. Acetyl-CoA + L-Glutamate <=> CoA + N-Acetyl-L-glutamate (R00259, EC 2.3.1.1). Catalysed by glutamate N-acetyltransferase / amino-acid N-acetyltransferase: F542_15100.
(2) N-Acetyl-L-glutamate => N-Acetyl-L-glutamate 5-phosphate. ATP + N-Acetyl-L-glutamate <=> ADP + N-Acetyl-L-glutamate 5-phosphate (R02649, EC 2.7.2.8). Catalysed by acetylglutamate kinase: F542_15110.
(3) N-Acetyl-L-glutamate 5-phosphate => N-Acetyl-L-glutamate 5-semialdehyde. N-Acetyl-L-glutamate 5-semialdehyde + Orthophosphate + NADP+ <=> N-Acetyl-L-glutamate 5-phosphate + NADPH + H+ (R03443, EC 1.2.1.38). Catalysed by N-acetyl-gamma-glutamyl-phosphate reductase: F542_15090.
(4) N-Acetyl-L-glutamate 5-semialdehyde => N-Acetylornithine. N-Acetylornithine + 2-Oxoglutarate <=> N-Acetyl-L-glutamate 5-semialdehyde + L-Glutamate (R02283, EC 2.6.1.11). Catalysed by acetylornithine/N-succinyldiaminopimelate aminotransferase: F542_15120.
(5) N-Acetylornithine => L-Ornithine. N-Acetylornithine + L-Glutamate <=> L-Ornithine + N-Acetyl-L-glutamate (R02282, EC 2.3.1.35). Catalysed by glutamate N-acetyltransferase / amino-acid N-acetyltransferase: F542_15100.

## Leucine biosynthesis, 2-oxoisovalerate => 2-oxoisocaproate (module M00432, complete in this genome)
(1) 3-Methyl-2-oxobutanoic acid + Acetyl-CoA => alpha-Isopropylmalate. alpha-Isopropylmalate + CoA <=> Acetyl-CoA + 3-Methyl-2-oxobutanoic acid + H2O (R01213, EC 2.3.3.13). Catalysed by 2-isopropylmalate synthase: F542_5930.
(2) alpha-Isopropylmalate => (2R,3S)-3-Isopropylmalate. alpha-Isopropylmalate <=> 2-Isopropylmaleate + H2O (R03968, EC 4.2.1.33). Catalysed by 3-isopropylmalate/(R)-2-methylmalate dehydratase large subunit: F542_13060; 3-isopropylmalate/(R)-2-methylmalate dehydratase small subunit: F542_13070. Then: (2R,3S)-3-Isopropylmalate <=> 2-Isopropylmaleate + H2O (R04001, EC 4.2.1.33). Catalysed by 3-isopropylmalate/(R)-2-methylmalate dehydratase large subunit: F542_13060; 3-isopropylmalate/(R)-2-methylmalate dehydratase small subunit: F542_13070.
(3) (2R,3S)-3-Isopropylmalate => 4-Methyl-2-oxopentanoate. (2R,3S)-3-Isopropylmalate + NAD+ <=> (2S)-2-Isopropyl-3-oxosuccinate + NADH + H+ (R04426, EC 1.1.1.85). Catalysed by 3-isopropylmalate dehydrogenase: F542_11800. Then: 4-Methyl-2-oxopentanoate + CO2 <=> (2S)-2-Isopropyl-3-oxosuccinate (R01652). Non-enzymatic.

## Ectoine biosynthesis, aspartate => ectoine (module M00033, partly present)
(1) L-Aspartate => 4-Phospho-L-aspartate. ATP + L-Aspartate <=> ADP + 4-Phospho-L-aspartate (R00480, EC 2.7.2.4). Catalysed by aspartate kinase: F542_11070.
(2) 4-Phospho-L-aspartate => L-Aspartate 4-semialdehyde. L-Aspartate 4-semialdehyde + Orthophosphate + NADP+ <=> 4-Phospho-L-aspartate + NADPH + H+ (R02291, EC 1.2.1.11). Catalysed by aspartate-semialdehyde dehydrogenase: F542_3110.
(3) L-Aspartate 4-semialdehyde => L-2,4-Diaminobutanoate. L-Glutamate + L-Aspartate 4-semialdehyde <=> 2-Oxoglutarate + L-2,4-Diaminobutanoate (R06977, EC 2.6.1.76). Catalysed by diaminobutyrate-2-oxoglutarate transaminase: F542_19990.
(4) L-2,4-Diaminobutanoate => N(gamma)-Acetyldiaminobutyrate. Reaction R06978. No gene is listed for this step.
(5) N(gamma)-Acetyldiaminobutyrate => Ectoine. Reaction R06979. No gene is listed for this step.

## Isoleucine biosynthesis, pyruvate => 2-oxobutanoate (module M00535, partly present)
(1) Pyruvate => (R)-2-Methylmalate. Reaction R07399. No gene is listed for this step.
(2) (R)-2-Methylmalate => 2-Methylmaleate. (R)-2-Methylmalate <=> 2-Methylmaleate + H2O (R03896, EC 4.2.1.35). Catalysed by 3-isopropylmalate/(R)-2-methylmalate dehydratase large subunit: F542_13060; 3-isopropylmalate/(R)-2-methylmalate dehydratase small subunit: F542_13070.
(3) 2-Methylmaleate => D-erythro-3-Methylmalate. 2-Methylmaleate + H2O <=> D-erythro-3-Methylmalate (R03898, EC 4.2.1.35). Catalysed by 3-isopropylmalate/(R)-2-methylmalate dehydratase large subunit: F542_13060; 3-isopropylmalate/(R)-2-methylmalate dehydratase small subunit: F542_13070.
(4) D-erythro-3-Methylmalate => 2-Oxobutanoate. 2-Oxobutanoate + CO2 + NADH + H+ <=> D-erythro-3-Methylmalate + NAD+ (R00994, EC 1.1.1.85). Catalysed by 3-isopropylmalate dehydrogenase: F542_11800.

## Further reactions
2-Oxoglutarate <=> L-Glutamate. L-Alanine + 2-Oxoglutarate <=> Pyruvate + L-Glutamate (R00258, EC 2.6.1.2). Catalysed by alanine-synthesizing transaminase: F542_15780.
Links 2-Oxoglutarate + L-Phenylalanine and L-Glutamate + Phenylpyruvate. L-Phenylalanine + 2-Oxoglutarate <=> Phenylpyruvate + L-Glutamate (R00694, EC 2.6.1.1). Catalysed by aspartate aminotransferase: F542_9570.
Links 2-Oxoglutarate + L-Tyrosine and L-Glutamate + 3-(4-Hydroxyphenyl)pyruvate. L-Tyrosine + 2-Oxoglutarate <=> 3-(4-Hydroxyphenyl)pyruvate + L-Glutamate (R00734, EC 2.6.1.1). Catalysed by aspartate aminotransferase: F542_9570.
2-Oxoglutarate => Succinyl-CoA. 2-Oxoglutarate + CoA + NAD+ <=> Succinyl-CoA + CO2 + NADH + H+ (R08549, EC 1.2.1.105). Catalysed by 2-oxoglutarate dehydrogenase E1 component: F542_8820; dihydrolipoyl dehydrogenase: F542_10700; 2-oxoglutarate dehydrogenase E2 component (dihydrolipoamide succinyltransferase): F542_8810.
2-Oxoadipate => Glutaryl-CoA. 2-Oxoadipate + CoA + NAD+ <=> Glutaryl-CoA + CO2 + NADH + H+ (R01933, EC 1.2.1.-). Catalysed by dihydrolipoyl dehydrogenase: F542_10700; 2-oxoglutarate dehydrogenase E2 component (dihydrolipoamide succinyltransferase): F542_8810.
Pyruvate => Acetyl-CoA. Pyruvate + CoA + NAD+ <=> Acetyl-CoA + CO2 + NADH + H+ (R00209, EC 1.2.1.104). Catalysed by pyruvate dehydrogenase E1 component: F542_10680; dihydrolipoyl dehydrogenase: F542_10700; pyruvate dehydrogenase E2 component (dihydrolipoyllysine-residue acetyltransferase): F542_10690.
3-Methyl-2-oxobutanoic acid => 2-Methylpropanoyl-CoA. 3-Methyl-2-oxobutanoic acid + CoA + NAD+ <=> 2-Methylpropanoyl-CoA + CO2 + NADH + H+ (R01210, EC 1.2.1.25). Catalysed by dihydrolipoyl dehydrogenase: F542_10700.
2-Oxobutanoate <=> (S)-2-Aminobutanoate. (S)-2-Aminobutanoate + 2-Oxoglutarate <=> 2-Oxobutanoate + L-Glutamate (R10991, EC 2.6.1.42). Catalysed by branched-chain amino acid aminotransferase: F542_6650.
(S)-3-Methyl-2-oxopentanoic acid => (S)-2-Methylbutanoyl-CoA. (S)-3-Methyl-2-oxopentanoic acid + CoA + NAD+ <=> (S)-2-Methylbutanoyl-CoA + CO2 + NADH + H+ (R03171, EC 1.2.1.25). Catalysed by dihydrolipoyl dehydrogenase: F542_10700.
Oxaloacetate <=> L-Aspartate. L-Aspartate + 2-Oxoglutarate <=> Oxaloacetate + L-Glutamate (R00355, EC 2.6.1.1). Catalysed by aspartate aminotransferase: F542_9570.
alpha-Isopropylmalate => (2R,3S)-3-Isopropylmalate. (2R,3S)-3-Isopropylmalate <=> alpha-Isopropylmalate (R10170, EC 4.2.1.33). Catalysed by 3-isopropylmalate/(R)-2-methylmalate dehydratase large subunit: F542_13060; 3-isopropylmalate/(R)-2-methylmalate dehydratase small subunit: F542_13070.
(2R,3S)-3-Isopropylmalate => 4-Methyl-2-oxopentanoate. (2R,3S)-3-Isopropylmalate + NAD+ <=> 4-Methyl-2-oxopentanoate + CO2 + NADH + H+ (R10052, EC 1.1.1.85). Catalysed by 3-isopropylmalate dehydrogenase: F542_11800.
4-Methyl-2-oxopentanoate <=> L-Leucine. L-Leucine + 2-Oxoglutarate <=> 4-Methyl-2-oxopentanoate + L-Glutamate (R01090, EC 2.6.1.42). Catalysed by branched-chain amino acid aminotransferase: F542_6650.
4-Methyl-2-oxopentanoate => 3-Methylbutanoyl-CoA. 4-Methyl-2-oxopentanoate + CoA + NAD+ <=> 3-Methylbutanoyl-CoA + CO2 + NADH + H+ (R01651, EC 1.2.1.25). Catalysed by dihydrolipoyl dehydrogenase: F542_10700.
2-(2'-Methylthio)ethylmalic acid <=> 3-(2'-Methylthio)ethylmalic acid (R08620, EC 4.2.1.170). Catalysed by 3-isopropylmalate/(R)-2-methylmalate dehydratase large subunit: F542_13060.
Links 2-Oxo-5-methylthiopentanoic acid and Homomethionine. 2-Oxo-5-methylthiopentanoic acid + L-Amino acid <=> Homomethionine + 2-Oxo acid (R08622, EC 2.6.1.-). Catalysed by branched-chain amino acid aminotransferase: F542_6650.
2-(3'-Methylthio)propylmalic acid <=> 3-(3'-Methylthio)propylmalic acid (R08624, EC 4.2.1.170). Catalysed by 3-isopropylmalate/(R)-2-methylmalate dehydratase large subunit: F542_13060.
Links 2-Oxo-6-methylthiohexanoic acid and Dihomomethionine. 2-Oxo-6-methylthiohexanoic acid + L-Amino acid <=> Dihomomethionine + 2-Oxo acid (R08626, EC 2.6.1.-). Catalysed by branched-chain amino acid aminotransferase: F542_6650.
2-(4'-Methylthio)butylmalic acid <=> 3-(4'-Methylthio)butylmalic acid (R08628, EC 4.2.1.170). Catalysed by 3-isopropylmalate/(R)-2-methylmalate dehydratase large subunit: F542_13060.
2-(5'-Methylthio)pentylmalic acid <=> 3-(5'-Methylthio)pentylmalic acid (R08634, EC 4.2.1.170). Catalysed by 3-isopropylmalate/(R)-2-methylmalate dehydratase large subunit: F542_13060.
2-(6'-Methylthio)hexylmalic acid <=> 3-(6'-Methylthio)hexylmalic acid (R08641, EC 4.2.1.170). Catalysed by 3-isopropylmalate/(R)-2-methylmalate dehydratase large subunit: F542_13060.
2-(7'-Methylthio)heptylmalic acid <=> 3-(7'-Methylthio)heptylmalic acid (R08645, EC 4.2.1.170). Catalysed by 3-isopropylmalate/(R)-2-methylmalate dehydratase large subunit: F542_13060.

## Modules complete in this genome
Valine/isoleucine biosynthesis, pyruvate => valine / 2-oxobutanoate => isoleucine (M00019)
Ornithine biosynthesis, glutamate => ornithine (M00028)
Citrate cycle, first carbon oxidation, oxaloacetate => 2-oxoglutarate (M00010)
Citrate cycle, second carbon oxidation, 2-oxoglutarate => oxaloacetate (M00011)
Leucine biosynthesis, 2-oxoisovalerate => 2-oxoisocaproate (M00432)
Pyruvate oxidation, pyruvate => acetyl-CoA (M00307)

## Related pathways
Citrate cycle (TCA cycle); Arginine biosynthesis; Alanine, aspartate and glutamate metabolism; Glycine, serine and threonine metabolism; Cysteine and methionine metabolism; Valine, leucine and isoleucine biosynthesis; Lysine biosynthesis; Lysine degradation; Pyruvate metabolism; Propanoate metabolism; Methane metabolism
